# Cardiolipin Biosynthesis CL(12:0/14:1(9Z)/16:1(9Z)/28:0) (SMP0005894, PW006692)

Organism: Saccharomyces cerevisiae
Category: Metabolic

## Steps
1. Hydrogen Ion + Glycerone phosphate + NADPH => NADP + Glycerol 3-phosphate
2. (2E)-Hexadecenoyl-CoA + Glycerol 3-phosphate => Coenzyme A + 1-palmitoylglycerol 3-phosphate; enzyme: Glycerol-3-phosphate O-acyltransferase (GPT2, SCT1)
3. Palmityl-CoA + 1-palmitoylglycerol 3-phosphate => Coenzyme A + PA(12:0/14:1(9Z)); enzyme: oleoyl-CoA: lysophosphatidate acyltransferase (LOA1, ALE1, TGL4, SLC1, TGL5)
4. Transport: PA(12:0/14:1(9Z)) [Mitochondrial Outer Membrane] => PA(12:0/14:1(9Z)) [Inner Membrane]; transporter: Ups1/Mdm35p heterodimer (UPS1, MDM35)
5. Transport: PA(12:0/14:1(9Z)) [Endoplasmic Reticulum] => PA(12:0/14:1(9Z)) [Mitochondrial Outer Membrane]; transporter: ERMES COMPLEX (MMM1, MDM12, MDM10, MDM34)
6. PA(12:0/14:1(9Z)) + Cytidine triphosphate + Hydrogen Ion => CDP-DG(12:0/14:1(9Z)) + Pyrophosphate; enzyme: Phosphatidate cytidylyltransferase (CDS1, TAM41); EC 2.7.7.41
7. CDP-DG(12:0/14:1(9Z)) + Glycerol 3-phosphate => Cytidine monophosphate + PGP(16:0/16:0) + Hydrogen Ion; enzyme: CDP-diacylglycerol--glycerol-3-phosphate 3-phosphatidyltransferase (PGS1); EC 2.7.8.5
8. Water + PGP(16:0/16:0) => PG(16:0/16:0) + Phosphate; enzyme: Phosphatidylglycerophosphatase GEP4, mitochondrial (GEP4); EC 3.1.3.27
9. PG(16:0/16:0) + CDP-DG(16:1(9Z)/28:0) => Cytidine monophosphate + Hydrogen Ion + CL(12:0/14:1(9Z)/16:1(9Z)/28:0); enzyme: Cardiolipin synthase (CMP-forming) (CRD1); EC 2.7.8.41
10. CL(12:0/14:1(9Z)/16:1(9Z)/28:0) => CL(12:0/14:1(9Z)/16:1(9Z)/28:0) (the change is not specified)
11. CL(12:0/14:1(9Z)/16:1(9Z)/28:0) => 1-MLCL(0:0/12:0/14:1(9Z)/16:1(9Z)); enzyme: lipase Cldp1 (CENPK1137D_3078)
12. 1-MLCL(0:0/12:0/14:1(9Z)/16:1(9Z)) => 2-MLCL(12:0/14:1(9Z)/16:1(9Z)/0:0)
13. 2-MLCL(12:0/14:1(9Z)/16:1(9Z)/0:0) => 2-MLCL(12:0/14:1(9Z)/16:1(9Z)/0:0) (the change is not specified)
14. 2-MLCL(12:0/14:1(9Z)/16:1(9Z)/0:0) => CL(12:0/14:1(9Z)/16:1(9Z)/28:0); enzyme: transacylase Taz1p (CENPK1137D_1833)

## Proteins
Glycerol-3-phosphate O-acyltransferase 2 (GPT2, P36148); Glycerol-3-phosphate O-acyltransferase 1 (SCT1, P32784); acyl-CoA:lyso-phospholipid acyltransferase (ALE1, Q08548); Probable 1-acyl-sn-glycerol-3-phosphate acyltransferase (SLC1, P33333); Lipase 4 (TGL4, P36165); Lysophosphatidic acid:oleoyl-CoA acyltransferase 1 (LOA1, Q06508); Lipase 5 (TGL5, Q12043); CDP-diacylglycerol--glycerol-3-phosphate 3-phosphatidyltransferase (PGS1, P25578); Phosphatidate cytidylyltransferase, mitochondrial (TAM41, P53230); Phosphatidylglycerophosphatase GEP4, mitochondrial (GEP4, P38812); Protein UPS1, mitochondrial (UPS1, Q05776); Mitochondrial distribution and morphology protein 34 (MDM34, P53083); Phosphatidate cytidylyltransferase (CDS1, P38221); Mitochondrial distribution and morphology protein 35 (MDM35, O60200); Maintenance of mitochondrial morphology protein 1 (MMM1, P41800); Mitochondrial distribution and morphology protein 10 (MDM10, P18409); Mitochondrial distribution and morphology protein 12 (MDM12, Q92328); Cardiolipin synthase (CMP-forming) (CRD1, Q07560); lipase Cldp1 (CENPK1137D_3078, N1P9W4); transacylase Taz1p (CENPK1137D_1833, N1NWI7)

## Metabolites
(2E)-Hexadecenoyl-CoA; 1-MLCL(0:0/12:0/14:1(9Z)/16:1(9Z)); 1-palmitoylglycerol 3-phosphate; 2-MLCL(12:0/14:1(9Z)/16:1(9Z)/0:0); CDP-DG(12:0/14:1(9Z)); CDP-DG(16:1(9Z)/28:0); CL(12:0/14:1(9Z)/16:1(9Z)/28:0); Coenzyme A; Cytidine monophosphate; Cytidine triphosphate; Glycerol 3-phosphate; Glycerone phosphate; Hydrogen Ion; NADP; NADPH; PA(12:0/14:1(9Z)); PG(16:0/16:0); PGP(16:0/16:0); Palmityl-CoA; Phosphate; Pyrophosphate; Water

## Summary
The biosynthesis of cardiolipin (CL) begins in the endoplasmic reticulum. Glycerone phosphate interacts with an NADPH resulting in the release of NADP and glycerol 3-phosphate. Glycerol 3-phosphate reacts with glycerol-3-phosphate O-acyltransferase resulting in the release of 1-acyl-sn-glycerol 3-phosphate (lysophosphatidic acid or LysoPA). The resulting compound reacts with an acyl-CoA via lysophosphatidate acyltransferase, resulting in the release of a phosphatidic acid (PA or 1,2-diacyl-sn-glycerol 3-phosphate). Phosphatidic acid is transported to the mitochondrial outer membrane. Once in, it gets transported into the mitochondrial inner membrane. The phosphatidic acid reacts with cytidine triphosphate through a phosphatidate cytidyltransferase resulting in the release of a CDP-diacylglycerol (CDP-DG). The resulting compound reacts with a glycerol 3-phosphate through a CDP-diacylglycerol-glycerol-3-phosphate 3-phosphatidyltransferase resulting in the release of cytidine monophosphate and phosphatidylglycerophosphate (PGP). PGP reacts with phosphatidylglycerophosphatase GEP4 resulting in the release of phosphatidylglycerol (PG). PG reacts with a CDP-DG through a cardiolipin synthase resulting in the release of CL and cytidine monophosphate. Cardiolipin remodelling begins with the removal of an acyl chain to form 1-monolysocardiolipin (1-MLCL) via the lipase Cld1p. This is followed by the enzyme Taz1p transferring an acyl chain from a phospholipid (e.g. phosphatidylcholine) to reform cardiolipin.